Dehalococcoides ethenogenes 195 (ModelSEED/ProjectNotebooks): Histidine metabolism
Organism: Dehalococcoides mccartyi 195
10 reactions and 10 genes.
The model file names no subsystems; reactions are grouped by the subsystem or pathway that their identifiers have in BiGG, VMH, KEGG or MetaCyc, so a group may be only a fragment of its pathway.

reaction | equation | compartment | EC | gene rule | PMID
rxn00789: 1-(5-Phospho-D-ribosyl)-ATP:pyrophosphate phosphoribosyl-transferase | PRPP + ATP => Phosphoribosyl-ATP + PPi | cytosol | 2.4.2.17 | peg_944 and peg_945 | -
rxn02834: Phosphoribosyl-ATP pyrophosphohydrolase | Phosphoribosyl-ATP + H2O => Phosphoribosyl-AMP + PPi | cytosol | 3.6.1.31 | peg_493 | -
rxn02835: 1-(5-phospho-D-ribosyl)-AMP 1,6-hydrolase | H2O + Phosphoribosyl-AMP <=> phosphoribosylformiminoaicar-phosphate | cytosol | 3.5.4.19 | peg_493 | -
rxn03175: N-(5'-Phospho-D-ribosylformimino)-5-amino-1- | phosphoribosylformiminoaicar-phosphate <=> phosphoribulosylformimino-AICAR-phosphate | cytosol | 5.3.1.16 | peg_495 | -
rxn03135: Imidazole-glycerol-3-phosphate synthase | phosphoribulosylformimino-AICAR-phosphate + L-Glutamine => D-erythro-imidazol-glycerol-phosphate + L-Glutamate + AICAR + H+ | cytosol | 2.4.2.-, 4.1.3.-, 4.3.2.10 | peg_1031 and peg_1028 | -
rxn02320: 5-Amino-2-oxopentanoate:2-oxoglutarate aminotransferase | 2-Oxoglutarate + L-histidinol-phosphate <=> L-Glutamate + imidazole acetol-phosphate | cytosol | 2.6.1.9 | peg_942 | -
rxn02473: D-erythro-1-(Imidazol-4-yl)glycerol 3-phosphate hydro-lyase | D-erythro-imidazol-glycerol-phosphate => H2O + imidazole acetol-phosphate | cytosol | 4.2.1.19 | peg_941 | -
rxn02160: L-Histidinol-phosphate phosphohydrolase | H2O + L-histidinol-phosphate => Phosphate + H+ + L-Histidinol | cytosol | 3.1.3.15 | GAP | -
rxn02159: L-Histidinol:NAD+ oxidoreductase | NAD + L-Histidinol <=> L-Histidinal + NADH + H+ | cytosol | 1.1.1.23 | peg_943 | -
rxn00863: L-Histidinal:NAD+ oxidoreductase | L-Histidinal + NAD + H2O <=> NADH + L-Histidine + 2 H+ | cytosol | 1.1.1.23 | peg_943 | -